One subsystem of Diaphorobacter-nitroreducens (paromita98/RECONSTRUCTION-OF-GENOME-SCALE-METABOLIC-MODEL), a genome-scale metabolic model of Diaphorobacter nitroreducens: 47 reactions and 2 genes.

1. Butanoate:CoA ligase (AMP-forming), EC 6.2.1.3
   ATP + CoA + Butyrate → PPi + H+ + AMP + Butyryl-CoA  (cytosol)
   Genes: NZ_CP016278_1_2692444_2694141 or NZ_CP016278_1_3506630_3508318

2. FACOAL140(ISO), EC 6.2.1.3
   ATP + CoA + fa1 → PPi + AMP + fa1coa  (cytosol)
   Genes: NZ_CP016278_1_2692444_2694141 or NZ_CP016278_1_3506630_3508318

3. FACOAL150(anteiso), EC 6.2.1.3
   ATP + CoA + fa4 → PPi + AMP + fa4coa  (cytosol)
   Genes: NZ_CP016278_1_2692444_2694141 or NZ_CP016278_1_3506630_3508318

4. FACOAL150(ISO), EC 6.2.1.3
   ATP + CoA + fa3 → PPi + AMP + fa3coa  (cytosol)
   Genes: NZ_CP016278_1_2692444_2694141 or NZ_CP016278_1_3506630_3508318

5. FACOAL160(ISO), EC 6.2.1.3
   ATP + CoA + fa6 → PPi + AMP + fa6coa  (cytosol)
   Genes: NZ_CP016278_1_2692444_2694141 or NZ_CP016278_1_3506630_3508318

6. FACOAL170(anteiso), EC 6.2.1.3
   ATP + CoA + fa12 → PPi + AMP + fa12coa  (cytosol)
   Genes: NZ_CP016278_1_2692444_2694141 or NZ_CP016278_1_3506630_3508318

7. FACOAL170(ISO), EC 6.2.1.3
   ATP + CoA + fa11 → PPi + AMP + fa11coa  (cytosol)
   Genes: NZ_CP016278_1_2692444_2694141 or NZ_CP016278_1_3506630_3508318

8. fatty-acid-CoA ligase (decanoate transport via vectoral Co-A coupling), EC 6.2.1.3
   ATP [cytosol] + CoA [cytosol] + H+ [extracellular space] + Decanoate [extracellular space] → PPi [cytosol] + 2 H+ [cytosol] + AMP [cytosol] + Decanoyl-CoA [cytosol]
   Genes: NZ_CP016278_1_2692444_2694141 or NZ_CP016278_1_3506630_3508318

9. decanoyl-CoA hydrolase, EC 3.1.2.2
   H2O + Decanoyl-CoA → H+ + CoA + Decanoate  (cytosol)

10. fatty-acid--CoA ligase (decanoate), peroxisomal, EC 6.2.1.3
   ATP + CoA + Decanoate → PPi + H+ + AMP + Decanoyl-CoA  (cytosol)
   Genes: NZ_CP016278_1_2692444_2694141 or NZ_CP016278_1_3506630_3508318

11. fatty-acid-CoA ligase (dodecanoate transport via vectoral Co-A coupling), EC 6.2.1.3
   ATP [cytosol] + CoA [cytosol] + H+ [extracellular space] + ddca [extracellular space] → PPi [cytosol] + 2 H+ [cytosol] + AMP [cytosol] + Lauroyl-CoA [cytosol]
   Genes: NZ_CP016278_1_2692444_2694141 or NZ_CP016278_1_3506630_3508318

12. lauroyl-CoA hydrolase, EC 3.1.2.2
   H2O + Lauroyl-CoA → H+ + CoA + ddca  (cytosol)

13. acyl-coenzyme A ligase, EC 6.2.1.3
   ATP + CoA + ddca → PPi + H+ + AMP + Lauroyl-CoA  (cytosol)
   Genes: NZ_CP016278_1_2692444_2694141 or NZ_CP016278_1_3506630_3508318

14. fatty-acid-CoA ligase (tetradecanoate transport via vectoral Co-A coupling), EC 6.2.1.3
   ATP [cytosol] + CoA [cytosol] + H+ [extracellular space] + Myristic acid [extracellular space] → PPi [cytosol] + 2 H+ [cytosol] + AMP [cytosol] + Myristoyl-CoA [cytosol]
   Genes: NZ_CP016278_1_2692444_2694141 or NZ_CP016278_1_3506630_3508318

15. myristoyl-CoA hydrolase, EC 3.1.2.2
   H2O + Myristoyl-CoA → H+ + CoA + Myristic acid  (cytosol)

16. acyl-coenzyme A ligase, EC 6.2.1.3
   ATP + CoA + Myristic acid → PPi + H+ + AMP + Myristoyl-CoA  (cytosol)
   Genes: NZ_CP016278_1_2692444_2694141 or NZ_CP016278_1_3506630_3508318

17. fatty-acid-CoA ligase (tetradecenoate transport via vectoral Co-A coupling), EC 6.2.1.3
   ATP [cytosol] + CoA [cytosol] + H+ [extracellular space] + tetradecenoate [extracellular space] → PPi [cytosol] + H+ [cytosol] + AMP [cytosol] + Tetradecenoyl-CoA [cytosol]
   Genes: NZ_CP016278_1_2692444_2694141 or NZ_CP016278_1_3506630_3508318

18. fatty-acid-CoA ligase (hexadecanoate transport via vectoral Co-A coupling), EC 6.2.1.3
   ATP [cytosol] + CoA [cytosol] + H+ [extracellular space] + Palmitate [extracellular space] → PPi [cytosol] + 2 H+ [cytosol] + AMP [cytosol] + Palmitoyl-CoA [cytosol]
   Genes: NZ_CP016278_1_2692444_2694141 or NZ_CP016278_1_3506630_3508318

19. Palmitoyl-CoA hydrolase, EC 3.1.2.2
   H2O + Palmitoyl-CoA → H+ + CoA + Palmitate  (cytosol)

20. Palmitate:CoA ligase (AMP-forming), EC 6.2.1.3
   ATP + CoA + Palmitate → PPi + H+ + AMP + Palmitoyl-CoA  (cytosol)
   Genes: NZ_CP016278_1_2692444_2694141 or NZ_CP016278_1_3506630_3508318

21. fatty-acid-CoA ligase (hexadecenoate transport via vectoral Co-A coupling), EC 6.2.1.3
   ATP [cytosol] + CoA [cytosol] + H+ [extracellular space] + hexadecenoate [extracellular space] → PPi [cytosol] + H+ [cytosol] + AMP [cytosol] + Hexadecenoyl-CoA [cytosol]
   Genes: NZ_CP016278_1_2692444_2694141 or NZ_CP016278_1_3506630_3508318

22. fatty-acid-CoA ligase (octadecanoate transport via vectoral Co-A coupling), EC 6.2.1.3
   ATP [cytosol] + CoA [cytosol] + H+ [extracellular space] + ocdca [extracellular space] → PPi [cytosol] + 2 H+ [cytosol] + AMP [cytosol] + strcoa [cytosol]
   Genes: NZ_CP016278_1_2692444_2694141 or NZ_CP016278_1_3506630_3508318

23. Stearoyl-CoA hydrolase, EC 3.1.2.2
   H2O + strcoa → H+ + CoA + ocdca  (cytosol)

24. acyl-coenzyme A ligase, EC 6.2.1.3
   ATP + CoA + ocdca → PPi + H+ + AMP + strcoa  (cytosol)
   Genes: NZ_CP016278_1_2692444_2694141 or NZ_CP016278_1_3506630_3508318

25. fatty-acid-CoA ligase (octadecenoate transport via vectoral Co-A coupling), EC 6.2.1.3
   ATP [cytosol] + CoA [cytosol] + H+ [extracellular space] + octadecenoate [extracellular space] → PPi [cytosol] + H+ [cytosol] + AMP [cytosol] + Octadecenoyl-CoA [cytosol]
   Genes: NZ_CP016278_1_2692444_2694141 or NZ_CP016278_1_3506630_3508318

26. fatty-acid-CoA ligase (hexanoate transport via vectoral Co-A coupling), EC 6.2.1.3
   ATP [cytosol] + CoA [cytosol] + H+ [extracellular space] + Hexanoate [extracellular space] → PPi [cytosol] + 2 H+ [cytosol] + AMP [cytosol] + Hexanoyl-CoA [cytosol]
   Genes: NZ_CP016278_1_2692444_2694141 or NZ_CP016278_1_3506630_3508318

27. fatty-acid-CoA ligase (octanoate transport via vectoral Co-A coupling), EC 6.2.1.3
   ATP [cytosol] + CoA [cytosol] + H+ [extracellular space] + octanoate [extracellular space] → PPi [cytosol] + 2 H+ [cytosol] + AMP [cytosol] + Octanoyl-CoA [cytosol]
   Genes: NZ_CP016278_1_2692444_2694141 or NZ_CP016278_1_3506630_3508318

28. octanoyl-CoA ligase, EC 6.2.1.3
   ATP + CoA + octanoate → PPi + H+ + AMP + Octanoyl-CoA  (cytosol)
   Genes: NZ_CP016278_1_2692444_2694141 or NZ_CP016278_1_3506630_3508318

29. fatty-acid--CoA ligase (octadecynoate), EC 6.2.1.3
   ATP + CoA + octadecynoate → PPi + AMP + Octadecynoyl-CoA  (cytosol)
   Genes: NZ_CP016278_1_2692444_2694141 or NZ_CP016278_1_3506630_3508318

30. fatty-acid--CoA ligase (Iso-C16:1), EC 6.2.1.3
   ATP + CoA + Fatty acid (Iso-C16:1) ⇌ PPi + H+ + AMP + Iso-C16:1 CoA  (cytosol)
   Genes: NZ_CP016278_1_2692444_2694141 or NZ_CP016278_1_3506630_3508318

31. fatty-acid--CoA ligase (anteiso-C17:1), EC 6.2.1.3
   ATP + CoA + Fatty acid (Anteiso-C17:1) ⇌ PPi + H+ + AMP + Anteiso-C17:1 CoA  (cytosol)
   Genes: NZ_CP016278_1_2692444_2694141 or NZ_CP016278_1_3506630_3508318

32. fatty-acid--CoA ligase (Iso-C17:1), EC 6.2.1.3
   ATP + CoA + Fatty acid (Iso-C17:1) ⇌ PPi + H+ + AMP + Iso-C17:1 CoA  (cytosol)
   Genes: NZ_CP016278_1_2692444_2694141 or NZ_CP016278_1_3506630_3508318

33. fatty-acid--CoA ligase (Iso-C14:0), EC 6.2.1.3
   ATP + CoA + fa1 → PPi + AMP + Iso-C14:0 CoA  (cytosol)
   Genes: NZ_CP016278_1_2692444_2694141 or NZ_CP016278_1_3506630_3508318

34. fatty-acid--CoA ligase (anteiso-C15:0), EC 6.2.1.3
   ATP + CoA + fa4 → PPi + AMP + Anteiso-C15:0 CoA  (cytosol)
   Genes: NZ_CP016278_1_2692444_2694141 or NZ_CP016278_1_3506630_3508318

35. fatty-acid--CoA ligase (Iso-C15:0), EC 6.2.1.3
   ATP + CoA + fa3 → PPi + AMP + Iso-C15:0 CoA  (cytosol)
   Genes: NZ_CP016278_1_2692444_2694141 or NZ_CP016278_1_3506630_3508318

36. fatty-acid--CoA ligase (Iso-C16:0), EC 6.2.1.3
   ATP + CoA + fa6 → PPi + AMP + Iso-C16:0 CoA  (cytosol)
   Genes: NZ_CP016278_1_2692444_2694141 or NZ_CP016278_1_3506630_3508318

37. fatty-acid--CoA ligase (Iso-C17:0), EC 6.2.1.3
   ATP + CoA + fa11 → PPi + AMP + Iso-C17:0 CoA  (cytosol)
   Genes: NZ_CP016278_1_2692444_2694141 or NZ_CP016278_1_3506630_3508318

38. Icosanoyl-CoA hydrolase, EC 3.1.2.2
   H2O + Icosanoyl-CoA → 2 H+ + CoA + Arachidic acid  (cytosol)

39. Oleoyl-CoA hydrolase, EC 3.1.2.2
   H2O + Oleoyl-CoA → H+ + CoA + Oleate  (cytosol)

40. acyl coa transferase (c18:1(c9)), EC 6.2.1.3
   ATP + CoA + Oleate → PPi + H+ + AMP + cis-octadec-9-enoyl-coa  (cytosol)
   Genes: NZ_CP016278_1_2692444_2694141 or NZ_CP016278_1_3506630_3508318

41. Linoleoyl-CoA hydrolase, EC 3.1.2.2
   H2O + Linoleoyl-CoA → 2 H+ + CoA + Linoleate  (cytosol)

42. rxn11713, EC 3.1.2.2
   H2O + alpha-Linolenoyl-CoA → 2 H+ + CoA + Linolenate  (cytosol)

43. rxn11714, EC 3.1.2.2
   H2O + (5Z,8Z,11Z,14Z,17Z)-Icosapentaenoyl-CoA → 2 H+ + CoA + Eicosapentaenoic acid  (cytosol)

44. rxn11715, EC 3.1.2.2
   H2O + (4Z,7Z,10Z,13Z,16Z,19Z)-Docosahexaenoyl-CoA → 2 H+ + CoA + Docosahexaenoic acid  (cytosol)

45. rxn11716, EC 3.1.2.2
   H2O + gamma-Linolenoyl-CoA → 2 H+ + CoA + Gamolenic acid  (cytosol)

46. rxn11717, EC 3.1.2.2
   H2O + 8,11,14-Icosatrienoyl-CoA → 2 H+ + CoA + 8,11,14-Icosatrienoate  (cytosol)

47. rxn11718, EC 3.1.2.2
   H2O + Arachidonyl-CoA → 2 H+ + CoA + Arachidonate  (cytosol)

Subsystem: sporopollenin precursors biosynthesis